One subsystem of AGORA2 Escherichia coli KTE134, a genome-scale metabolic model of Escherichia coli KTE134, version 2.01: 6 reactions and 5 genes.

reaction | equation | compartment | EC | gene rule | PMID
UDP-apiose:apigenin 7-O-beta-D-glucoside 2-O-beta-D-apiofuranosyltransferase | Apigenin 7-O-beta-D-glucoside + UDP-apiose ⇌ Apigenin 7-O-[beta-D-apiosyl-(1->2)-beta-D-glucoside] + H+ + UDP | cytosol | - | A1YK_RS10320 | -
ATP:L-arabinose 1-phosphotransferase | L-arabinose + ATP ⇌ ADP + beta-L-Arabinose 1-phosphate | cytosol | - | WP_000144068.1 or A1YK_RS22110 | -
a-galactosidase (melibiose) | H2O + Melibiose → D-Galactose + D-glucose | cytosol | 3.2.1.22 | A1YK_RS23175 | -
a-galactosidase (stachyose) | H2O + Stachyose ⇌ D-Galactose + Raffinose | cytosol | 3.2.1.22 | A1YK_RS23175 | -
Raffinose galactohydrolase | H2O + Raffinose → D-Galactose + Sucrose | cytosol | 3.2.1.22 | A1YK_RS23175 | -
Vicianin hydrolase | Benzaldehyde cyanohydrin + Vicianose ⇌ H2O + (R)-Vicianin | cytosol | - | A1YK_RS21045 | -

Subsystem: Plant polysaccharide degradation